Parabacteroides johnsonii DSM 18315 (cgj-tang/MAMBO_MCMC_run), a genome-scale metabolic model of Parabacteroides johnsonii DSM 18315: subsystems with one or two reactions
The model file names no subsystems; reactions are grouped by the subsystem or pathway that their identifiers have in BiGG, VMH, KEGG or MetaCyc, so a group may be only a fragment of its pathway.

Aminobenzoate degradation
1. 4-Nitrophenyl phosphate phosphohydrolase, EC 3.1.3.1, 3.1.3.2, 3.1.3.41
   4-nitrophenyl phosphate(2-) + Water -> proton + hydrogenphosphate + 4-Hydroxynitrobenzene, p-Nitrophenol  (cytosol)
   Genes: 0000000.0.peg.1475 [g16] or 0000000.0.peg.1559 [g17] or 0000000.0.peg.344 [g18]

Energy Production and Conversion
1. pyruvatethiamin diphosphate acetaldehydetransferase, EC 2.2.1.6
   proton + pyruvate + Thiamine diphosphate -> carbon dioxide + Hydroxy ethyl Thiamin diphosphate  (cytosol)
   Genes: 537006.5.peg.2176 [g30] and 537006.5.peg.2177 [g31]

UREA CYCLE
1. Acetylornithine deacetylase, reversible, EC 3.5.1.14, 3.5.1.16
   N(2)-acetyl-L-ornithine + Water <-> acetate + Ornithine  (cytosol)
   Genes: 0000000.0.peg.362 [g36]

Butanoate metabolism
1. acetoin dehydrogenase complex, EC 2.3.1.190
   (R)-Acetoin + Coenzyme A + Nicotinamide adenine dinucleotide <-> acetaldehyde + Acetyl-CoA + proton + Nicotinamide adenine dinucleotide - reduced  (cytosol)
   Genes: 0000000.0.peg.1820 [g40] and 0000000.0.peg.1821 [g41] and 0000000.0.peg.1823 [g42]

Selenoamino acid metabolism
1. adenylyl-selenate kinase, EC 2.7.1.25
   Adenylylselenate + ATP -> 3'-Phosphoadenylylselenate + ADP + proton  (cytosol)
   Genes: 537006.5.peg.1285 [g58]

Phosphonate and phosphinate metabolism
1. 2 aminoethylphosphonate pyruvate transaminase, EC 2.6.1.37
   2-Aminoethylphosphonate + pyruvate -> L-alanine + Phosphonoacetaldehyde  (cytosol)
   Genes: 0000000.0.peg.618 [g61]

Aminosugars metabolism
1. Hexosaminidase, EC 3.2.1.52
   N,N-diacetylchitobiose + Water <-> 2 N-acetyl-D-glucosamine  (cytosol)
   Genes: 0000000.0.peg.1061 [g68] or 0000000.0.peg.1113 [g69] or 0000000.0.peg.1922 [g70] or 0000000.0.peg.3536 [g71] or 0000000.0.peg.398 [g72] or 0000000.0.peg.608 [g73] or 0000000.0.peg.651 [g74] or 0000000.0.peg.792 [g75]
2. UDP-N-acetylglucosamine 4-epimerase, EC 5.1.3.7
   UDP-N-acetyl-alpha-D-glucosamine(2-) <-> UDP-N-acetyl-D-galactosamine(2-)  (cytosol)
   Genes: 0000000.0.peg.3149 [g650]

Redox Metabolism
1. aldehyde dehydrogenase (formaldehyde, NAD), EC 1.2.1.46
   formaldehyde + Water + Nicotinamide adenine dinucleotide -> Formate + 2 proton + Nicotinamide adenine dinucleotide - reduced  (cytosol)
2. cytochrome oxidase bd (menaquinol-8: 2 protons), EC 1.10.3.12
   2 proton [cytosol] + Menaquinol 8 [cytosol] + 0.5 O2 [cytosol] -> Water [cytosol] + 2 proton [extracellular] + Menaquinone 8 [cytosol]
   Genes: 0000000.0.peg.273 [g183] or (0000000.0.peg.95 [g184] and 0000000.0.peg.96 [g185] and 0000000.0.peg.97 [g186])

Phenylalanine, tyrosine and tryptophan biosynthesis
1. anthranilate synthase 2, EC 4.1.3.27
   chorismate + Ammonium -> anthranilate + Water + proton + pyruvate  (cytosol)
   Genes: 537006.5.peg.1044 [g98] and 537006.5.peg.1045 [g99]
2. phosphoribosylanthranilate isomerase, EC 5.3.1.24
   N-(5-Phospho-D-ribosyl)anthranilate <-> 1-(2-Carboxyphenylamino)-1-deoxy-D-ribulose 5-phosphate  (cytosol)
   Genes: 537006.5.peg.1041 [g551]

Plant polysaccharide degradation
1. arabinotriose arabinosidase, EC 3.2.1.55
   Arabinotriose + 2 Water -> 3 L-arabinose  (extracellular)
   Genes: (0000000.0.peg.1140 [g106] and 0000000.0.peg.1141 [g107]) or 0000000.0.peg.994 [g108]
2. a-galactosidase (stachyose), EC 3.2.1.22
   Water + Stachyose <-> D-Galactose + Raffinose  (cytosol)
   Genes: 0000000.0.peg.1953 [g289] or 0000000.0.peg.2387 [g290]

Urea cycle/amino group metabolism
1. arginase, EC 3.5.3.1
   L-argininium(1+) + Water -> Ornithine + Urea  (cytosol)
   Genes: 0000000.0.peg.3115 [g111]

Respiration
1. ATP synthase (four protons for one ATP), EC 3.6.3.14
   ADP [cytosol] + 4 proton [extracellular] + hydrogenphosphate [cytosol] -> ATP [cytosol] + Water [cytosol] + 3 proton [cytosol]
   Genes: 0000000.0.peg.3694 [g135] and 0000000.0.peg.3695 [g136] and 0000000.0.peg.3697 [g137] and 0000000.0.peg.3698 [g138] and 0000000.0.peg.3699 [g139] and 0000000.0.peg.3700 [g140] and 0000000.0.peg.3701 [g141] and 0000000.0.peg.3702 [g142]

Nitrogen metabolism
1. carbamate hydro-lyase, EC 4.2.1.104
   Carbamate + 2 proton <-> carbon dioxide + Ammonium  (cytosol)
2. carboxylic acid dissociation, EC 4.2.1.1
   carbon dioxide + Water <-> proton + Bicarbonate  (cytosol)
   Genes: 0000000.0.peg.1716 [g346]

Alternate Carbon and Nitrogen source, Amines and Polyamines Metabolism
1. Choline sulfate sulfohydrolase, EC 3.1.6.6
   Choline sulfate + Water -> Choline + proton + sulfate  (cytosol)
   Genes: 0000000.0.peg.2855 [g160] or 0000000.0.peg.3412 [g161]

Pyrimidine metabolism
1. dCMP deaminase, EC 3.5.4.12
   dCMP + Water + proton <-> dUMP + Ammonium  (cytosol)
   Genes: 0000000.0.peg.1681 [g200]
2. Uridine kinase (ITP:Uridine), EC 3.2.1.18
   ITP(3-) + Uridine -> proton + IDP(3-) + UMP  (cytosol)
   Genes: 0000000.0.peg.378 [g188]

Glyoxylate and dicarboxylate metabolism
1. 2-dehydro-3-deoxy-phosphogluconate aldolase, EC 4.1.2.14
   4-hydroxy-2-oxoglutarate(2-) <-> glyoxylate + pyruvate  (cytosol)
   Genes: 0000000.0.peg.317 [g203]
2. Glycolaldehyde dehydrogenase, EC 1.2.1.21
   glycolaldehyde + Water + Nicotinamide adenine dinucleotide <-> glycolate + 2 proton + Nicotinamide adenine dinucleotide - reduced  (cytosol)
   Genes: 0000000.0.peg.1372 [g297]

Glycerolipid metabolism
1. dihydroxyacetone kinase, EC 2.7.1.29
   ATP + glycerone -> ADP + Dihydroxyacetone phosphate + proton  (cytosol)
   Genes: 0000000.0.peg.1335 [g206] and 0000000.0.peg.1336 [g207]

Folate biosynthesis
1. dihydroneopterin aldolase, EC 4.1.2.25
   Dihydroneopterin -> 2-Amino-4-hydroxy-6-hydroxymethyl-7,8-dihydropteridine + glycolaldehyde  (cytosol)
   Genes: 0000000.0.peg.3250 [g215]
2. dihydropteroate synthase, EC 2.5.1.15
   2-Amino-4-hydroxy-6-hydroxymethyl-7,8-dihydropteridine + 4-Aminobenzoate -> Dihydropteroate + Water  (cytosol)
   Genes: 0000000.0.peg.190 [g223]

Riboflavin metabolism
1. GTP cyclohydrolase II, EC 3.5.4.25
   GTP + 3 Water -> 2,5-Diamino-6-hydroxy-4-(5-phosphoribosylamino)-pyrimidine + Formate + 2 proton + Diphosphate  (cytosol)
   Genes: 0000000.0.peg.3600 [g198]
2. diaminohydroxyphosphoribosylaminopyrimidine deaminase, EC 3.5.4.26
   2,5-Diamino-6-hydroxy-4-(5-phosphoribosylamino)-pyrimidine + Water + proton -> 5-Amino-6-(5-phosphoribosylamino)uracil + Ammonium  (cytosol)
   Genes: 0000000.0.peg.3381 [g105]

Tetrahydrobiopterin
1. 6,7-dihydropteridine reductase, EC 1.6.99.7
   6,7-dihydrobiopterin + proton + Nicotinamide adenine dinucleotide - reduced -> Nicotinamide adenine dinucleotide + 5,6,7,8-tetrahydrobiopterin  (cytosol)
   Genes: 0000000.0.peg.1428 [g222]

Fatty Acid Degradation
1. fatty-acid--CoA ligase (tetradecanoate), EC 6.2.1.3
   ATP + Coenzyme A + tetradecanoate (n-C14:0) <-> AMP + Diphosphate + Tetradecanoyl-CoA (n-C14:0CoA)  (cytosol)
   Genes: 0000000.0.peg.1252 [g255] or 0000000.0.peg.1917 [g256] or 0000000.0.peg.3241 [g257] or 0000000.0.peg.720 [g258] or 0000000.0.peg.759 [g259]

Teichoic acid biosynthesis
1. glycerol-3-phosphate cytidylyltransferase, EC 2.7.7.39
   CTP + Glycerol 3-phosphate + proton -> CDPglycerol + Diphosphate  (cytosol)
   Genes: 0000000.0.peg.1700 [g280]

Purine synthesis
1. phosphoribosylglycinamide synthetase, EC 6.3.4.13
   ATP + Glycine + 5-Phospho-beta-D-ribosylamine -> ADP + N1-(5-Phospho-D-ribosyl)glycinamide + proton + hydrogenphosphate  (cytosol)
   Genes: 537006.5.peg.560 [g550]
2. phosphoribosylglycinamide formyltransferase, irreversible, EC 2.1.2.2
   10-Formyltetrahydrofolate + N1-(5-Phospho-D-ribosyl)glycinamide -> N2-Formyl-N1-(5-phospho-D-ribosyl)glycinamide + proton + 5,6,7,8-Tetrahydrofolate  (cytosol)
   Genes: 537006.5.peg.3313 [g294] or 537006.5.peg.625 [g295]

Glycine, serine and threonine metabolism
1. glycine-cleavage complex, EC 1.4.4.2
   Glycine + proton + Lipoylprotein -> S-Aminomethyldihydrolipoylprotein + carbon dioxide  (cytosol)
   Genes: 0000000.0.peg.2537 [g298]

One carbon pool by folate
1. glycine cleavage complex, EC 2.1.2.10
   S-Aminomethyldihydrolipoylprotein + 5,6,7,8-Tetrahydrofolate -> Dihydrolipolprotein + 5,10-Methylenetetrahydrofolate + Ammonium  (cytosol)
   Genes: 0000000.0.peg.1175 [g299] and 0000000.0.peg.383 [g300]

Peptidoglycan biosynthesis
1. glutamine synthetase (uaagmda), EC 6.3.1.2
   ATP + Ammonium + Undecaprenyl-diphospho-N-acetylmuramoyl-(N-acetylglucosamine)-L-ala-D-glu-meso-2,6-diaminopimeloyl-D-ala-D-ala -> ADP + proton + hydrogenphosphate + Undecaprenyl-diphospho-N-acetylmuramoyl-(N-acetylglucosamine)-L-alanyl-D-glutaminyl-meso-2,6-diaminopimeloyl-D-alanyl-D-alanine  (cytosol)
   Genes: 0000000.0.peg.2651 [g309]

Glyoxylate Metabolism
1. Glycolate dehydrogenase (NAD), EC 1.1.1.26
   glyoxylate + proton + Nicotinamide adenine dinucleotide - reduced -> glycolate + Nicotinamide adenine dinucleotide  (cytosol)
   Genes: 0000000.0.peg.2287 [g328] or 0000000.0.peg.432 [g329]
2. Glycolate dehydrogenase (NADP), EC 1.1.1.79
   glyoxylate + proton + Nicotinamide adenine dinucleotide phosphate - reduced -> glycolate + Nicotinamide adenine dinucleotide phosphate  (cytosol)
   Genes: 0000000.0.peg.2287 [g328] or 0000000.0.peg.432 [g329]

Alternate Carbon and Nitrogen source, Dipeptide Metabolism
1. hydrolysis of glycylphenylalanine, EC 3.4.11.2, 3.4.13
   Glycylphenylalanine + Water <-> Glycine + L-phenylalanine  (cytosol)
   Genes: (0000000.0.peg.1273 [g83] and 0000000.0.peg.2734 [g84]) or 0000000.0.peg.176 [g85] or 0000000.0.peg.2036 [g86] or 0000000.0.peg.3325 [g87]

Purine metabolism
1. Guanosine ribohydrolase, EC 3.2.2.1
   Guanosine + Water -> Guanine + D-ribose  (cytosol)
   Genes: 0000000.0.peg.1029 [g51]
2. nucleoside-diphosphate kinase (ATP:IDP), EC 2.7.4.6
   ATP + IDP(3-) <-> ADP + ITP(3-)  (cytosol)
   Genes: 0000000.0.peg.2360 [g472]

Amino acids and related molecules
1. Histidinol-phosphate aminotransferase (EC 2.6.1.9)
   2-Oxoglutarate + L-Histidinol phosphate <-> L-glutamate(1-) + 3-(Imidazol-4-yl)-2-oxopropyl phosphate  (cytosol)
   Genes: 537006.5.peg.1277 [g370]

Energy Metabolism
1. Hydrogenase (menaquinone8: 2 protons), EC 1.12.99.6
   Hydrogen [cytosol] + 2 proton [cytosol] + Menaquinone 8 [cytosol] -> 2 proton [extracellular] + Menaquinol 8 [cytosol]
   Genes: 0000000.0.peg.1194 [g371]

Central Metabolism
1. inositol 2 dehydrogenase, EC 1.1.1.18
   myo-inositol + Nicotinamide adenine dinucleotide -> 2-Inosose + proton + Nicotinamide adenine dinucleotide - reduced  (cytosol)
   Genes: 0000000.0.peg.1074 [g381] or 0000000.0.peg.192 [g382] or 0000000.0.peg.3266 [g383] or 0000000.0.peg.99 [g384]
2. Pyruvate,phosphate dikinase., EC 2.7.9.1
   ATP + hydrogenphosphate + pyruvate -> AMP + proton + Phosphoenolpyruvate + Diphosphate  (cytosol)
   Genes: 0000000.0.peg.1387 [g545] and 0000000.0.peg.1388 [g546]

Channel-type facilitator
1. potassium proton antiporter
   proton [extracellular] + potassium [cytosol] <-> proton [cytosol] + potassium [extracellular]
   Genes: (0000000.0.peg.3129 [g400] and 0000000.0.peg.3130 [g401]) or 0000000.0.peg.848 [g402]

Phenylalanine metabolism
1. L-arogenate:2-oxoglutarate aminotransferase, EC 2.6.1.57
   L-Arogenate + Oxaloacetate <-> L-aspartate(1-) + Prephenate  (cytosol)
   Genes: 537006.5.peg.970 [g133]

Methylglyoxal Metabolism
1. methylglyoxal synthase, EC 4.2.3.3
   Dihydroxyacetone phosphate -> methylglyoxal + hydrogenphosphate  (cytosol)
   Genes: 0000000.0.peg.2166 [g450]
2. lactoylglutathione lyase, EC 4.4.1.5
   Reduced glutathione + methylglyoxal -> (R)-S-lactoylglutathionate(1-)  (cytosol)
   Genes: 0000000.0.peg.3316 [g425]

Tyrosine metabolism
1. Arogenate dehydrogenase (NAD+), EC 1.3.1.43
   L-Arogenate + Nicotinamide adenine dinucleotide <-> carbon dioxide + Nicotinamide adenine dinucleotide - reduced + L-tyrosine  (cytosol)
   Genes: 537006.5.peg.968 [g431]

Anaplerotic Reactions
1. malic enzyme (NADP), EC 1.1.1.40
   (S)-malate(2-) + Nicotinamide adenine dinucleotide phosphate -> carbon dioxide + Nicotinamide adenine dinucleotide phosphate - reduced + pyruvate  (cytosol)
   Genes: 0000000.0.peg.1751 [g442]

Propanoate metabolism
1. Methylmalonyl-CoA mutase, EC 5.4.99.2
   Succinyl-CoA <-> (R)-methylmalonyl-CoA(5-)  (cytosol)
   Genes: 0000000.0.peg.2839 [g458] and 0000000.0.peg.2840 [g459]

Nucleotides and nucleic acids
1. NAD kinase (dTTP), EC 2.7.1.23
   dTTP + Nicotinamide adenine dinucleotide -> dTDP + proton + Nicotinamide adenine dinucleotide phosphate  (cytosol)
   Genes: 0000000.0.peg.34 [g468]

Nicotinate and nicotinamide metabolism
1. NAPRTase, EC 6.3.4.21
   proton + Nicotinate + 5-Phospho-alpha-D-ribose 1-diphosphate -> Nicotinate D-ribonucleotide + Diphosphate  (cytosol)

ATP-driven transport
1. nitrate transport via ABC system
   ATP [cytosol] + Water [cytosol] + Nitrate [extracellular] -> ADP [cytosol] + proton [cytosol] + Nitrate [cytosol] + hydrogenphosphate [cytosol]
   Genes: 0000000.0.peg.1322 [g477]
2. raffinose transport via ABC system (import)
   ATP [cytosol] + Water [cytosol] + Raffinose [extracellular] -> ADP [cytosol] + proton [cytosol] + hydrogenphosphate [cytosol] + Raffinose [cytosol]

Pyrimidine synthesis
1. Orotidine-5'-phosphate pyrophosphate phosphoribosyltransferase, EC 2.4.2.10
   Orotate + 5-Phospho-alpha-D-ribose 1-diphosphate -> Orotidine 5'-phosphate + Diphosphate  (cytosol)
   Genes: 537006.5.peg.3386 [g494]
2. uridine kinase (dTTP:Uridine), EC 2.7.1.48
   dTTP + Uridine -> dTDP + proton + UMP  (cytosol)

aminophosphonate metabolism
1. phosphonoacetaldehyde hydrolase, EC 3.11.1.1
   Water + Phosphonoacetaldehyde -> acetaldehyde + hydrogenphosphate  (cytosol)
   Genes: 0000000.0.peg.617 [g497]

TCA cycle
1. pyruvate carboxylase, EC 6.4.1.1
   ATP + Bicarbonate + pyruvate -> ADP + proton + Oxaloacetate + hydrogenphosphate  (cytosol)
   Genes: 0000000.0.peg.1107 [g500] or 0000000.0.peg.3749 [g23]

Cofactor biosynthesis: Vitamin B12
1. precorrin-8X methylmutase, EC 5.4.1.2
   proton + Precorrin 8 -> Hydrogenobyrinate  (cytosol)
   Genes: 0000000.0.peg.1253 [g171]

Gluconeogenesis
1. pyruvate dehydrogenase (lipoamide), EC 1.2.4.1
   proton + lipoamide + pyruvate -> S-Acetyldihydrolipoamide + carbon dioxide  (cytosol)
2. pyruvate dehydrogenase (dihydrolipoamide) reversible, EC 2.3.1.12
   S-Acetyldihydrolipoamide + Coenzyme A <-> Acetyl-CoA + dihydrolipoamide  (cytosol)
   Genes: 0000000.0.peg.1821 [g41]

Fatty Acid Metabolism
1. Phospholipase A1 (phosphatidylethanolamine, n-C16:0), EC 3.1.1.32
   Water + phosphatidylethanolamine (dihexadecanoyl, n-C16:0) -> 2-Acyl-sn-glycero-3-phosphoethanolamine (n-C16:0) + proton + Hexadecanoate (n-C16:0)  (cytosol)
   Genes: 0000000.0.peg.2736 [g536]

CoA Biosynthesis
1. phosphopantothenate-cysteine ligase, EC 3.1.3.4
   D-4'-Phosphopantothenate + ATP + L-cysteine -> N-((R)-4-Phosphopantothenoyl)-L-cysteine + AMP + proton + Diphosphate  (cytosol)
   Genes: 0000000.0.peg.1830 [g542] and 0000000.0.peg.1831 [g543]

Heme synthesis
1. protoporphyrin hydrolase, EC 1.3.3.4
   3 O2 + 2 Protoporphyrinogen IX -> 6 Water + 2 Protoporphyrin  (cytosol)
   Genes: 0000000.0.peg.2673 [g549]

Raffinose Metabolism
1. raffinose hydrolyzing enzyme, EC 3.2.1.26
   Water + Raffinose -> D-Fructose + Melibiose  (cytosol)
   Genes: 0000000.0.peg.213 [g267]

LIPOATE METABOLISM
1. RE1944, EC 2.3.1.65
   ATP + Lipoate <-> lipoyl-AMP(1-) + Diphosphate  (cytosol)
   Genes: 0000000.0.peg.1822 [g583]

Nucleotides
1. sulfate adenylyltransferase, EC 2.7.7.4
   ATP + proton + sulfate -> 5'-adenylyl sulfate(2-) + Diphosphate  (cytosol)
   Genes: 0000000.0.peg.1282 [g596] and 0000000.0.peg.1283 [g597] and 0000000.0.peg.1284 [g598]

ROS Detoxification
1. superoxide dismutase, EC 1.15.1.1
   2 proton + 2 superoxide -> Hydrogen peroxide + O2  (cytosol)
   Genes: 0000000.0.peg.1771 [g615]
2. hydrogen-peroxide:hydrogen-peroxide oxidoreductase EC:1.11.1.6
   2 Hydrogen peroxide -> 2 Water + O2  (cytosol)
   Genes: 0000000.0.peg.1745 [g786]

Cofactor and Prosthetic Group Metabolism
1. hydrogen peroxide reductase (thioredoxin), EC 1.11.1.7
   Hydrogen peroxide + Reduced thioredoxin -> 2 Water + Oxidized thioredoxin  (cytosol)
   Genes: 0000000.0.peg.1614 [g628] or 0000000.0.peg.1770 [g629] or 0000000.0.peg.1786 [g630] or 0000000.0.peg.3612 [g631]

Sulfur metabolism
1. Thioredoxin reductase (EC 1.8.1.9)
   proton + Nicotinamide adenine dinucleotide phosphate - reduced + Oxidized thioredoxin <-> Nicotinamide adenine dinucleotide phosphate + Reduced thioredoxin  (cytosol)
   Genes: 0000000.0.peg.2584 [g641]

Tryptophan metabolism
1. (1S,2R)-1-C-(indol-3-yl)glycerol 3-phosphate, EC 4.2.1.20
   C-(3-Indolyl)-glycerol 3-phosphate <-> Glyceraldehyde 3-phosphate + Indole  (cytosol)
   Genes: 537006.5.peg.1040 [g642] and 537006.5.peg.1046 [g643]
2. Tryptophan synthase (indole), reversible, EC 4.2.1.20
   Indole + L-serine <-> Water + L-tryptophan  (cytosol)
   Genes: 537006.5.peg.1040 [g642] and 537006.5.peg.1046 [g643]

Ubiquinone Biosynthesis
1. URFGTT, EC 2.1.1.-
   2-Octaprenyl-6-methoxy-1,4-benzoquinone + S-Adenosyl-L-methionine -> 2-Octaprenyl-3-methyl-6-methoxy-1,4-benzoquinone + S-Adenosyl-L-homocysteine + proton  (cytosol)
   Genes: 0000000.0.peg.1620 [g94]